One subsystem of AGORA2 Salmonella enterica subsp enterica serovar Muenchen str 2009K 0951, a genome-scale metabolic model of Salmonella enterica subsp enterica serovar Muenchen str 2009K 0951, version 2.01: 22 reactions and 21 genes.

1. S-Adenosyl-L-methionine:zymosterol C-methyltransferase
   S-Adenosyl-L-methionine + zymosterol ⇌ S-Adenosyl-L-homocysteine + Fecosterol + H+  (cytosol)
   Genes: WP_000816247.1 or L097_RS05280

2. S-Adenosyl-L-methionine: Cycloartenol Methyltransferase
   S-Adenosyl-L-methionine + Cycloartenol ⇌ 24-Methylenecycloartanol + S-Adenosyl-L-homocysteine + H+  (cytosol)
   Genes: L097_RS05280 or WP_000816247.1

3. S-Adenosyl-L-methionine:cytochrome-c-L-lysine N6-methyltransferase
   Protein N6,N6-dimethyl-L-lysine + S-Adenosyl-L-methionine ⇌ Protein N6,N6,N6-trimethyl-L-lysine + S-Adenosyl-L-homocysteine  (cytosol)
   Genes: L097_RS19315

4. S-Adenosyl-L-methionine:calmodulin-L-lysine N6-methyltransferase
   S-Adenosyl-L-methionine + Calmodulin L-lysine ⇌ S-Adenosyl-L-homocysteine + Calmodulin N6-methyl-L-lysine + H+  (cytosol)
   Genes: L097_RS19315

5. S-adenosyl-L-methionine:16-methoxy-2,3-dihydro-3-hydroxytabersonine N-methyltransferase
   16-Methoxy-2,3-dihydro-3-hydroxytabersonine + S-Adenosyl-L-methionine ⇌ S-Adenosyl-L-homocysteine + Deacetoxyvindoline + H+  (cytosol)
   Genes: L097_RS17540 or WP_000805487.1

6. S-Adenosyl-L-methionine:5,7,4-trihydroxyflavone 4-O-methyltransferase
   S-Adenosyl-L-methionine + Apigenin ⇌ Acacetin + S-Adenosyl-L-homocysteine + H+  (cytosol)
   Genes: WP_000098879.1 or L097_RS24925

7. hydroxycinnamoyl-CoA:anthocyanidin 3,5-diglucoside 5-O-glucoside-6-O-hydroxycinnamoyltransferase
   Caffeoyl-CoA + Pelargonidin 3,5-di-beta-D-glucoside ⇌ CoA + H+ + Pelargonidin 3-glucoside 5-caffeoylglucoside  (cytosol)
   Genes: L097_RS01845

8. hydroxycinnamoyl-CoA:anthocyanidin 3,5-diglucoside 5-O-glucoside-6-O-hydroxycinnamoyltransferase
   Caffeoyl-CoA + Delphinidin 3,5-diglucoside ⇌ CoA + Delphinidin 3-glucoside 5-caffoyl-glucoside + H+  (cytosol)
   Genes: L097_RS01845

9. hydroxycinnamoyl-CoA:anthocyanidin 3,5-diglucoside 5-O-glucoside-6-O-hydroxycinnamoyltransferase
   4-coumaroyl-CoA(4-) + Pelargonidin 3,5-di-beta-D-glucoside ⇌ Pelargonidin 3-O-beta-D-glucoside 5-O-(6-coumaroyl-beta-D-glucoside) + CoA  (cytosol)
   Genes: L097_RS01845

10. hydroxycinnamoyl-CoA:anthocyanidin 3,5-diglucoside 5-O-glucoside-6-O-hydroxycinnamoyltransferase
   4-coumaroyl-CoA(4-) + Delphinidin 3,5-diglucoside ⇌ Delphinidin 3-O-beta-D-glucoside 5-O-(6-coumaroyl-beta-D-glucoside) + CoA  (cytosol)
   Genes: L097_RS01845

11. hydroxycinnamoyl-CoA:anthocyanidin 3,5-diglucoside 5-O-glucoside-6-O-hydroxycinnamoyltransferase
   Caffeoyl-CoA + Cyanin ⇌ Cyanidin 3-glucoside 5-caffeoylglucoside + CoA + H+  (cytosol)
   Genes: L097_RS01845

12. hydroxycinnamoyl-CoA:anthocyanidin 3,5-diglucoside 5-O-glucoside-6-O-hydroxycinnamoyltransferase
   4-coumaroyl-CoA(4-) + Cyanin ⇌ Cyanidin 3-O-beta-D-glucoside 5-O-(6-coumaroyl-beta-D-glucoside) + CoA  (cytosol)
   Genes: L097_RS01845

13. Kievitone-hydrate hydro-lyase
   Kievitone hydrate ⇌ H2O + Kievitone  (cytosol)
   Genes: L097_RS13465

14. 4-Methylumbelliferyl-acetate acylhydrolase
   4-Methylumbelliferyl acetate + H2O ⇌ Acetate + H+ + Hymecromone  (cytosol)
   Genes: L097_RS09795 or WP_001748996.1

15. Malonyl-CoA:anthranilate N-malonyltransferase
   anthranilate + Malonyl-CoA ⇌ CoA + N-Malonylanthranilate  (cytosol)
   Genes: L097_RS17695 or WP_001186673.1

16. (R)-mandelate:NAD+ 2-oxidoreductase
   NAD+ + (R)-Mandelate ⇌ Benzoylformate + H+ + NADH  (cytosol)
   Genes: WP_001289141.1 or L097_RS06670 or WP_023223052.1

17. RCH2NH2:oxygen oxidoreductase(deaminating)(flavin-containing)
   H2O + H+ + O2 + RCH2NH2 → Aldehyde + Hydrogen peroxide + Ammonium  (cytosol)
   Genes: WP_001094307.1

18. quercetin:oxygen 2,3-oxidoreductase (decyclizing)
   O2 + Quercetin ⇌ 2-Protocatechoylphloroglucinolcarboxylate + carbon monoxide  (cytosol)
   Genes: WP_000639789.1 or WP_000809969.1

19. (R)-(+)-Citronellal:NAD+ Oxidoreductase
   H2O + NAD+ + (R)-(+)-Citronellal ⇌ Citronellate + 2 H+ + NADH  (cytosol)
   Genes: WP_001289141.1 or L097_RS06670 or WP_023223052.1

20. (S)-(-)-Citronellal:NAD+ Oxidoreductase
   H2O + NAD+ + (S)-3,7-Dimethyloct-6-enal ⇌ Citronellate + 2 H+ + NADH  (cytosol)
   Genes: L097_RS06670 or WP_001289141.1 or WP_023223052.1

21. violaxanthin-neoxanthin isomerase (epoxide-opening)
   Violaxanthin ⇌ Neoxanthin  (cytosol)
   Genes: L097_RS11625 or L097_RS18670

22. violaxanthin-neoxanthin isomerase (epoxide-opening)
   9-cis-Neoxanthin ⇌ 9-cis-Violaxanthin  (cytosol)
   Genes: L097_RS11625 or L097_RS18670

Subsystem: Flavonoid, isoflavonoid, and polyphenol metabolism